1262813.0 (lanl/friendlyNets): Glycolysis / Gluconeogenesis
Organism: Clostridium sp. CAG:492
10 reactions and 14 genes.
The model file names no subsystems; reactions are grouped by the subsystem or pathway that their identifiers have in BiGG, VMH, KEGG or MetaCyc, so a group may be only a fragment of its pathway.

1. D-Glyceraldehyde-3-phosphate:NAD+ oxidoreductase(phosphorylating) (rxn00781_c0), EC 1.2.1.12, 1.2.1.59
   Glyceraldehyde3-phosphate + NAD + Phosphate <=> 1,3-Bisphospho-D-glycerate + NADH + H+  (cytosol)
   Genes: CDA30814.1

2. ATP:3-phospho-D-glycerate 1-phosphotransferase (rxn01100_c0), EC 2.7.2.3
   3-Phosphoglycerate + ATP <=> ADP + 1,3-Bisphospho-D-glycerate  (cytosol)
   Genes: CDA30813.1

3. beta-D-Glucose 6-phosphate ketol-isomerase (rxn02380_c0), EC 5.3.1.9
   beta-D-Glucose 6-phosphate <=> D-fructose-6-phosphate  (cytosol)
   Genes: CDA30760.1

4. (S)-Lactate:NAD+ oxidoreductase (rxn00499_c0), EC 1.1.1.27
   NAD + L-Lactate <=> NADH + Pyruvate + H+  (cytosol)
   Genes: CDA30789.1

5. ATP:pyruvate 2-O-phosphotransferase (rxn00148_c0), EC 2.7.1.40
   Pyruvate + ATP => Phosphoenolpyruvate + ADP + H+  (cytosol)
   Genes: CDA30801.1

6. 2-phospho-D-glycerate hydro-lyase (phosphoenolpyruvate-forming) (rxn00459_c0), EC 4.2.1.11
   2-Phospho-D-glycerate <=> H2O + Phosphoenolpyruvate  (cytosol)
   Genes: CDA30808.1

7. pyruvate:ferredoxin 2-oxidoreductase (CoA-acetylating) (rxn13974_c0), EC 1.2.7.-, 1.2.7.1
   CoA + Pyruvate + 2 Oxidizedferredoxin => CO2 + Acetyl-CoA + H+ + 2 Reducedferredoxin  (cytosol)
   Genes: CDA31132.1 or CDA31134.1 or CDA31133.1 or CDA31131.1

8. D-glyceraldehyde-3-phosphate aldose-ketose-isomerase (rxn00747_c0), EC 5.3.1.1
   Glyceraldehyde3-phosphate <=> Glycerone-phosphate  (cytosol)
   Genes: CDA30812.1

9. 2-Phospho-D-glycerate 2,3-phosphomutase (rxn01106_c0), EC 5.4.2.1, 5.4.2.11, 5.4.2.12
   2-Phospho-D-glycerate <=> 3-Phosphoglycerate  (cytosol)
   Genes: CDA30811.1 or CDA30792.1

10. Ethanol:NAD+ oxidoreductase (rxn00543_c0), EC 1.1.1.1, 1.1.1.71
   Ethanol + NAD <=> NADH + H+ + Acetaldehyde  (cytosol)
   Genes: CDA30714.1